wMC1 (hongzhonglu/digital_cell_course): Arginine and proline metabolism
Organism: Saccharomyces cerevisiae S288C
37 reactions and 18 genes.
The model file names no subsystems; reactions are grouped by the subsystem or pathway that their identifiers have in BiGG, VMH, KEGG or MetaCyc, so a group may be only a fragment of its pathway.

1. adenosylmethionine decarboxylase (No1) (r_0145No1)
   H+ + S-adenosyl-L-methionine + 0.000163399 prot_P21182 -> carbon dioxide + S-adenosylmethioninamine  (cytoplasm)
   Genes: SPE2

2. spermidine synthase (No1) (r_1001No1)
   putrescine + S-adenosylmethioninamine + 0.000146199 prot_Q12074 -> 5'-S-methyl-5'-thioadenosine + H+ + spermidine  (cytoplasm)
   Genes: SPE3

3. spermine synthase (No1) (r_1002No1)
   S-adenosylmethioninamine + spermidine + 8.68056e-06 prot_Q12455 -> 5'-S-methyl-5'-thioadenosine + H+ + spermine  (cytoplasm)
   Genes: SPE4

4. poylamine oxidase (No1) (r_0937No1)
   H2O + oxygen + spermine + 7.12251e-06 prot_P50264 -> 3-aminopropanal + hydrogen peroxide + spermidine  (cytoplasm)
   Genes: FMS1

5. aldehyde dehydrogenase (acetylaldehyde, NAD) (No1) (r_0174No1)
   acetaldehyde [mitochondrion] + H2O [mitochondrion] + NAD [mitochondrion] + 7.73754e-06 prot_P46367 [cytoplasm] -> acetate [mitochondrion] + 2 H+ [mitochondrion] + NADH [mitochondrion]
   Genes: ALD4

6. aldehyde dehydrogenase (acetylaldehyde, NADP) (arm) (arm_r_0175)
   acetaldehyde + H2O + NADP(+) -> pmet_r_0175  (mitochondrion)
   Genes: ALD5 or ALD4

7. aldehyde dehydrogenase (indole-3-acetaldehyde, NAD) (No1) (r_0176No1)
   H2O [mitochondrion] + indol-3-ylacetaldehyde [mitochondrion] + NAD [mitochondrion] + 3.90851e-06 prot_P46367 [cytoplasm] -> 2 H+ [mitochondrion] + indole-3-acetate [mitochondrion] + NADH [mitochondrion]
   Genes: ALD4

8. aldehyde dehydrogenase (indole-3-acetaldehyde, NADP) (arm) (arm_r_0178)
   H2O + indol-3-ylacetaldehyde + NADP(+) -> pmet_r_0178  (mitochondrion)
   Genes: ALD5 or ALD4

9. Aminobutyraldehyde dehydrogenase (No1) (r_0201No1)
   4-aminobutanal [mitochondrion] + H2O [mitochondrion] + NAD [mitochondrion] + 3.90851e-06 prot_P46367 [cytoplasm] -> gamma-aminobutyrate [mitochondrion] + 2 H+ [mitochondrion] + NADH [mitochondrion]
   Genes: ALD4

10. arginase (No1) (r_0206No1)
   H2O + L-arginine + 0.00102881 prot_P00812 -> ornithine + urea  (cytoplasm)
   Genes: CAR1

11. ornithine decarboxylase (No1) (r_0817No1)
   H+ + ornithine + 6.61376e-05 prot_P08432 -> carbon dioxide + putrescine  (cytoplasm)
   Genes: SPE1

12. ornithine transaminase (No1) (r_0819No1)
   2-oxoglutarate + ornithine + 2.85339e-06 prot_P07991 -> L-glutamate + L-glutamic 5-semialdehyde  (cytoplasm)
   Genes: CAR2

13. glutamate 5-kinase (No1) (r_0468No1)
   ATP + L-glutamate + 2.41231e-05 prot_P32264 -> ADP + L-gamma-glutamyl phosphate  (cytoplasm)
   Genes: PRO1

14. glutamate-5-semialdehyde dehydrogenase (No1) (r_0473No1)
   H+ + L-gamma-glutamyl phosphate + NADPH + 3.12707e-06 prot_P54885 -> L-glutamic 5-semialdehyde + NADP(+) + phosphate  (cytoplasm)
   Genes: PRO2

15. aldehyde dehydrogenase (acetaldehyde, NADP) (No1) (r_0173No1)
   acetaldehyde + H2O + NADP(+) + 1.26263e-05 prot_P54115 -> acetate + 2 H+ + NADPH  (cytoplasm)
   Genes: ALD6

16. aldehyde dehydrogenase (indole-3-acetaldehyde, NADP) (No1) (r_0177No1)
   H2O + indol-3-ylacetaldehyde + NADP(+) + 1.26263e-05 prot_P54115 -> 2 H+ + indole-3-acetate + NADPH  (cytoplasm)
   Genes: ALD6

17. aspartate transaminase (reversible) (No1) (r_0216_REVNo1)
   L-glutamate + oxaloacetate + 4.83933e-07 prot_P23542 -> 2-oxoglutarate + L-aspartate  (cytoplasm)
   Genes: AAT2

18. aspartate transaminase (No1) (r_0216No1)
   2-oxoglutarate + L-aspartate + 8.62664e-07 prot_P23542 -> L-glutamate + oxaloacetate  (cytoplasm)
   Genes: AAT2

19. L-erythro-4-hydroxyglutamate:2-oxoglutarate aminotransferase (No1) (r_0681No1)
   2-oxoglutarate + erythro-4-hydroxy-L-glutamic acid + 8.62664e-07 prot_P23542 -> 4-hydroxy-2-oxoglutarate + L-glutamate  (cytoplasm)
   Genes: AAT2

20. cytosine deaminase (No1) (r_0318No1)
   cytosine + H+ + H2O + 1.63399e-06 prot_Q12178 -> ammonium + uracil  (cytoplasm)
   Genes: FCY1

21. L-hydroxyproline reductase (NADP) (No1) (r_0687No1)
   1-pyrroline-3-hydroxy-5-carboxylic acid + 2 H+ + NADPH + 4.00256e-07 prot_P32263 -> L-proline + NADP(+)  (cytoplasm)
   Genes: PRO3

22. poylamine oxidase (No1) (r_0936No1)
   H2O + N(1)-acetylspermine + oxygen + 7.12251e-06 prot_P50264 -> 3-aminopropanal + hydrogen peroxide + N(1)-acetylspermidine  (cytoplasm)
   Genes: FMS1

23. polyamine oxidase (No1) (r_0929No1)
   H2O + N(1)-acetylspermidine + oxygen + 7.12251e-06 prot_P50264 -> 3-aminopropanal + hydrogen peroxide + N-acetylputrescine  (cytoplasm)
   Genes: FMS1

24. proline oxidase (NAD) (No1) (r_0940No1)
   FAD [mitochondrion] + L-proline [mitochondrion] + 8.29187e-06 prot_P09368 [cytoplasm] -> 1-pyrroline-5-carboxylate [mitochondrion] + FADH2 [mitochondrion]
   Genes: PUT1

25. 1-pyrroline-5-carboxylate dehydrogenase (No1) (r_0012No1)
   1-pyrroline-5-carboxylate [mitochondrion] + 2 H2O [mitochondrion] + NAD [mitochondrion] + 0.000185185 prot_P07275 [cytoplasm] -> H+ [mitochondrion] + L-glutamate [mitochondrion] + NADH [mitochondrion]
   Genes: PUT2

26. aspartate transaminase (No1) (r_0217No1)
   L-glutamate [mitochondrion] + oxaloacetate [mitochondrion] + 4.83933e-07 prot_Q01802 [cytoplasm] -> 2-oxoglutarate [mitochondrion] + L-aspartate [mitochondrion]
   Genes: AAT1

27. L-erythro-4-hydroxyglutamate:2-oxoglutarate aminotransferase (No1) (r_0682No1)
   2-oxoglutarate [mitochondrion] + erythro-4-hydroxy-L-glutamic acid [mitochondrion] + 8.62664e-07 prot_Q01802 [cytoplasm] -> 4-hydroxy-2-oxoglutarate [mitochondrion] + L-glutamate [mitochondrion]
   Genes: AAT1

28. 1-pyrroline-5-carboxylate dehydrogenase (reversible) (No1) (r_0012_REVNo1)
   H+ [mitochondrion] + L-glutamate [mitochondrion] + NADH [mitochondrion] + 0.000185185 prot_P07275 [cytoplasm] -> 1-pyrroline-5-carboxylate [mitochondrion] + 2 H2O [mitochondrion] + NAD [mitochondrion]
   Genes: PUT2

29. pyrroline-5-carboxylate reductase (No1) (r_0957No1)
   1-pyrroline-5-carboxylate + 2 H+ + NADPH + 4.00256e-07 prot_P32263 -> L-proline + NADP(+)  (cytoplasm)
   Genes: PRO3

30. aspartate transaminase (No1) (r_0218No1)
   2-oxoglutarate [peroxisome] + L-aspartate [peroxisome] + 8.62664e-07 prot_P23542 [cytoplasm] -> L-glutamate [peroxisome] + oxaloacetate [peroxisome]
   Genes: AAT2

31. tyrosine transaminase (No1) (r_1065No1)
   3-(4-hydroxyphenyl)pyruvate [peroxisome] + L-glutamate [peroxisome] + 4.14594e-07 prot_P23542 [cytoplasm] -> 2-oxoglutarate [peroxisome] + L-tyrosine [peroxisome]
   Genes: AAT2

32. L-erythro-4-hydroxyglutamate:2-oxoglutarate aminotransferase (No1) (r_0683No1)
   2-oxoglutarate [peroxisome] + erythro-4-hydroxy-L-glutamic acid [peroxisome] + 8.62664e-07 prot_P23542 [cytoplasm] -> 4-hydroxy-2-oxoglutarate [peroxisome] + L-glutamate [peroxisome]
   Genes: AAT2

33. aspartate transaminase (reversible) (No1) (r_0218_REVNo1)
   L-glutamate [peroxisome] + oxaloacetate [peroxisome] + 4.83933e-07 prot_P23542 [cytoplasm] -> 2-oxoglutarate [peroxisome] + L-aspartate [peroxisome]
   Genes: AAT2

34. L-1-pyrroline-3-hydroxy-5-carboxylate dehydrogenase (No1) (r_0672No1)
   1-pyrroline-3-hydroxy-5-carboxylic acid [mitochondrion] + 2 H2O [mitochondrion] + NAD [mitochondrion] + 0.000185185 prot_P07275 [cytoplasm] -> erythro-4-hydroxy-L-glutamic acid [mitochondrion] + H+ [mitochondrion] + NADH [mitochondrion]
   Genes: PUT2

35. L-1-pyrroline-3-hydroxy-5-carboxylate dehydrogenase (reversible) (No1) (r_0672_REVNo1)
   erythro-4-hydroxy-L-glutamic acid [mitochondrion] + H+ [mitochondrion] + NADH [mitochondrion] + 0.000185185 prot_P07275 [cytoplasm] -> 1-pyrroline-3-hydroxy-5-carboxylic acid [mitochondrion] + 2 H2O [mitochondrion] + NAD [mitochondrion]
   Genes: PUT2

36. L-4-hydroxyglutamate semialdehyde dehydrogenase (reversible) (No1) (r_0673_REVNo1)
   erythro-4-hydroxy-L-glutamic acid [mitochondrion] + 2 H+ [mitochondrion] + NADH [mitochondrion] + 0.000185185 prot_P07275 [cytoplasm] -> H2O [mitochondrion] + L-4-hydroxyglutamic semialdehyde [mitochondrion] + NAD [mitochondrion]
   Genes: PUT2

37. L-4-hydroxyglutamate semialdehyde dehydrogenase (No1) (r_0673No1)
   H2O [mitochondrion] + L-4-hydroxyglutamic semialdehyde [mitochondrion] + NAD [mitochondrion] + 0.000185185 prot_P07275 [cytoplasm] -> erythro-4-hydroxy-L-glutamic acid [mitochondrion] + 2 H+ [mitochondrion] + NADH [mitochondrion]
   Genes: PUT2

Genes: PUT2, SPE2, ALD6, ALD4, ALD5, CAR1, AAT2, AAT1, FCY1, PRO1, PRO2, PRO3, SPE1, CAR2, FMS1, PUT1, SPE3, SPE4